Generated by homology with MetaCyc database (JunGeng/Microbiota-D3): pyrimidine deoxyribonucleosides degradation
Organism: an organism or community that the file does not name
3 reactions and 2 genes.

1. 2'-deoxycytidine deaminase, EC 3.5.4.5
   2'-deoxycytidine + H+ + H2O → ammonium + 2'-deoxyuridine  (system)
   Genes: WP_012739209.1
   Rhea 13434; KEGG R02485

2. uracil phosphorylase;2'-deoxyuridine phosphorylase, EC 2.4.2.3, 2.4.2.2
   2'-deoxyuridine + phosphate ⇌ 2-deoxy-alpha-D-ribose 1-phosphate + uracil  (system)
   Genes: WP_012739347.1
   Rhea 22827; KEGG R02484

3. thymidine phosphorylase, EC 2.4.2.2, 2.4.2.4
   phosphate + thymidine ⇌ 2-deoxy-alpha-D-ribose 1-phosphate + thymine  (system)
   Genes: WP_012739347.1
   Rhea 16040; KEGG R01570